A KEGG organism pathway
Organism: Lactobacillus delbrueckii subsp. bulgaricus ATCC 11842 (Prokaryotes > Bacteria > Bacilli > Lactobacillus)
The steps and any description are KEGG's general ones. This genome's genes are matched to them by orthology.

Reactions
* Ammonia => L-Glutamine. ATP + L-Glutamate + Ammonia <=> ADP + Orthophosphate + L-Glutamine (R00253, EC 6.3.1.2). Catalysed by glutamine synthetase: glnA (Ldb1472).
* CO2 => HCO3-. HCO3- + H+ <=> CO2 + H2O (R10092, EC 4.2.1.1). Catalysed by carbonic anhydrase: Ldb0475.

The pathway described above: Nitrogen metabolism - Lactobacillus delbrueckii subsp. bulgaricus ATCC 11842
KEGG pathway ldb00910
Class: Metabolism > Energy metabolism
